SRR9274917.asm1 (Gibbons-Lab/2021_microbiome_course_data): Iron uptake and metabolism
Organism: an organism or community that the file does not name
6 reactions and 3 genes.
The model file names no subsystems; reactions are grouped by the subsystem or pathway that their identifiers have in BiGG, VMH, KEGG or MetaCyc, so a group may be only a fragment of its pathway.

- ATP [cytosol] + Fe(III)dicitrate [periplasm] + H2O [cytosol] -> ADP [cytosol] + Fe(III)dicitrate [cytosol] + H+ [cytosol] + Phosphate [cytosol]. Iron transport from ferric dicitrate via ABC system  periplasm, encoded by k141_128_41 or k141_52_34.
- 2 Citrate + Iron (Fe3+) <-> Fe(III)dicitrate in the cytosol. Ferric dicitrate chelation, spontaneous (no gene).
- Ferrypyoverdine P putida KT2440 specific [extracellular space] + H+ [periplasm] -> Ferrypyoverdine P putida KT2440 specific [periplasm] + H+ [cytosol]. Ferrypioverdine  Pputida specific  Ton dependent transport, no gene assigned.
- 2 Ferrypyoverdine P putida KT2440 specific + Reduced pyrroloquinoline-quinone <-> 2 Fe2+ + 2 H+ + Pyrroloquinoline-quinone + 2 Pyoverdine P putida specific in the periplasm. Ferrypyoverdine  dissociation reduction  Pputida specific, no gene assigned.
- ATP [cytosol] + H2O [cytosol] + Pyoverdine P putida specific [periplasm] -> ADP [cytosol] + H+ [cytosol] + Phosphate [cytosol] + Pyoverdine P putida specific [extracellular space]. Pyoverdine export system, encoded by k141_125_37.
- Iron (Fe3+) + Pyoverdine P putida specific <-> Ferrypyoverdine P putida KT2440 specific in the extracellular space. Ferripyoverdine complex formation  P putida KT2440 specific, spontaneous (no gene).

Genes: k141_128_41, k141_52_34, k141_125_37